One subsystem of AGORA2 Bacillus amyloliquefaciens FZB42, a genome-scale metabolic model of Bacillus amyloliquefaciens FZB42, version 2.01: 10 reactions and 12 genes.

1. glutamate-1-semialdehyde aminotransferase, EC 5.4.3.8
   L-Glutamate 1-semialdehyde ⇌ 5-Amino-4-oxopentanoate  (cytosol)
   Genes: RBAM_RS04380 or RBAM_RS12545
   MetaNetX MNXR2422

2. Porphobilinogen Synthase, EC 4.2.1.24
   2 5-Amino-4-oxopentanoate → 2 H2O + H+ + Porphobilinogen  (cytosol)
   Genes: RBAM_RS12550
   Rhea 24067; KEGG R00036; MetaNetX MNXR103095

3. Hydroxymethylbilane Synthase, EC 2.5.1.61, 4.3.1.8
   H2O + 4 Porphobilinogen → Hydroxymethylbilane + 4 Ammonium  (cytosol)
   Genes: tgt [RBAM_RS12560]
   Rhea 13188; KEGG R00084; MetaNetX MNXR100658

4. Uroporphyrinogen-Iii Synthase, EC 4.2.1.75
   Hydroxymethylbilane → H2O + Uroporphyrinogen III  (cytosol)
   Genes: yajC [RBAM_RS12555] or cobA [RBAM_RS01755]
   KEGG R03165; MetaNetX MNXR105139

5. Uroporphyrinogen Decarboxylase (Uroporphyrinogen Iii), EC 4.1.1.37
   4 H+ + Uroporphyrinogen III → 4 CO2 + Coproporphyrinogen III  (cytosol)
   Genes: RBAM_RS05175
   KEGG R03197; MetaNetX MNXR105140

6. Coproporphyrinogen Oxidase (O2 Required), EC 1.3.3.3
   Coproporphyrinogen III + 2 H+ + O2 → 2 CO2 + 2 H2O + Protoporphyrinogen IX  (cytosol)
   Genes: RBAM_RS11840
   Rhea 18260; KEGG R03220; MetaNetX MNXR96880

7. protoporphyrin hydrolase, EC 1.3.3.4
   3 O2 + 2 Protoporphyrinogen IX → 6 H2O + 2 Protoporphyrin  (cytosol)
   Genes: yhzF [RBAM_RS05185]
   MetaNetX MNXR69777

8. Ferrochelatase, Cytosol
   Fe2+ + Protoporphyrin → 2 H+ + Protoheme  (cytosol)
   Genes: RBAM_RS05180
   MetaNetX MNXR70157

9. Heme O synthase, EC 2.5.1.-
   Farnesyl diphosphate + H2O + Protoheme → Heme O + Diphosphate  (cytosol)
   Genes: RBAM_RS07355 or RBAM_RS04205
   MetaNetX MNXR83103

10. uroporphyrinogen decarboxylase (uroporphyrinogen I), EC 4.1.1.37
   UroporphyrinogenI + 4 H+ → 4 CO2 + Coproporphyrinogen I  (cytosol)
   Genes: RBAM_RS05175
   MetaNetX MNXR5289

Genes: RBAM_RS11840, RBAM_RS05180, RBAM_RS04380, RBAM_RS12545, RBAM_RS07355, RBAM_RS04205, tgt, RBAM_RS12550, yhzF, yajC, cobA, RBAM_RS05175

Subsystem: Heme synthesis